B_adolescentis (behzadk/ParaGEM): Alanine and Aspartate Metabolism
Organism: an organism or community that the file does not name
6 reactions and 10 genes.
The model file names no subsystems; reactions are grouped by the subsystem or pathway that their identifiers have in BiGG, VMH, KEGG or MetaCyc, so a group may be only a fragment of its pathway.

1. Alanine racemase, EC 5.1.1.1
   L-Alanine ⇌ D-Alanine  (cytosol)
   Genes: BAF39277_1

2. L-alanine transaminase, EC 2.6.1.2
   2-Oxoglutarate + L-Alanine ⇌ L-Glutamate + Pyruvate  (cytosol)
   Genes: BAF39078_1 or BAF39612_1 or BAF40005_1

3. Aspartate transaminase, EC 2.6.1.1
   2-Oxoglutarate + L-Aspartate ⇌ L-Glutamate + Oxaloacetate  (cytosol)
   Genes: BAF39025_1 or BAF39612_1 or BAF40005_1

4. Aspartate semialdehyde dehydrogenase  irreversible, EC 1.2.1.11
   4-Phospho-L-aspartate + H+ + NADPH → L-Aspartate 4-semialdehyde + NADP+ + Phosphate  (cytosol)
   Genes: BAF38922_1

5. L-asparaginase, EC 3.5.1.38
   L-Asparagine + H2O → L-Aspartate + Ammonium  (cytosol)
   Genes: BAF38840_1 or BAF39954_1

6. Asparagine synthase (glutamine-hydrolysing), EC 6.3.5.4
   L-Aspartate + ATP + L-Glutamine + H2O → AMP + L-Asparagine + L-Glutamate + H+ + Diphosphate  (cytosol)
   Genes: BAF39302_1 or BAF39858_1